Phenylalanine metabolism in Fusobacterium ulcerans
Subsystem of 861.5 (emmamglass/PATHGENN), a genome-scale metabolic model of Fusobacterium ulcerans. It holds 8 reactions and 26 genes.
The model file names no subsystems; reactions are grouped by the subsystem or pathway that their identifiers have in BiGG, VMH, KEGG or MetaCyc, so a group may be only a fragment of its pathway.
Identifiers like ful:C4N20_15410 are KEGG genes, often of other species, which seem to stand in for this genome's matching genes.

- Phenylpyruvate + L-Glutamate ⇌ L-Phenylalanine + 2-Oxoglutarate in the cytosol. Phenylalanine Transaminase (EC 2.6.1.1, 2.6.1.5, 2.6.1.57), encoded by ful:C4N20_15410 or mdv:C5Q96_00430 or eat:EAT1b_3021 or ful:C4N20_11620.
- (3S)-3-Hydroxyadipyl-CoA + NAD ⇌ 3-Oxoadipyl-CoA + NADH + H+ in the cytosol. 3-Hydroxyadipyl-Coa Dehydrogenase (EC 1.1.1.157, 1.1.1.35), encoded by ful:C4N20_08365 or ful:C4N20_11785 or ful:C4N20_08875.
- Hippurate + H2O ⇌ Glycine + Benzoate in the cytosol. N-Benzoylglycine amidohydrolase (EC 3.5.1.32), encoded by psh:Psest_1585 or miw:EER00_01450 or rhf:EUB48_13710 or ngg:RG540_CH38170 or ngl:RG1141_PA11540 or nen:NCHU2750_35540 or hfe:HFELIS_01060 or aak:AA2016_6286 or alf:CFBP5473_01415 or lap:ACP90_08685 or agc:BSY240_3052.
- 2-Phenylacetamide + H2O + H+ ⇌ NH3 + PACT in the cytosol. 2-phenylacetamide amidohydrolase (EC 3.5.1.4), encoded by ful:C4N20_07140 or lagg:B0E33_10030.
- ATP + CoA + PACT → Phenylacetyl-CoA + PPi + AMP + 2 H+ in the cytosol. Phenylacetate-Coa Ligase (EC 6.2.1.30), encoded by dwd:DSCW_47150 or dov:DSCO28_35770 or dba:Dbac_1405 or dalk:DSCA_28400.
- (E)-Cinnamate + NADH + O2 + H+ → cis-3-(3-Carboxyethenyl)-3,5-cyclohexadiene-1,2-diol + NAD in the cytosol. trans-Cinnamate,NADH:oxygen oxidoreductase (2,3-hydroxylating) (EC 1.14.12.19), encoded by tro:trd_A0838.
- Phenylpropanoate + NADH + O2 + H+ → cis-3-(3-carboxyethyl)-3,5-cyclohexadiene-1,2-diol + NAD in the cytosol. 3-phenylpropanoate,NADH:oxygen oxidoreductase (2,3-hydroxylating) (EC 1.14.12.19), encoded by tro:trd_A0838.
- Caffeoyl-CoA + S-Adenosyl-L-methionine ⇌ Feruloyl-CoA + S-Adenosyl-homocysteine + H+ in the cytosol. Caffeoyl-CoA O-methyltransferase (EC 2.1.1.104), encoded by fnu:FN0314.